Pathway: Base excision repair - Synechococcus sp. CBW1002
KEGG pathway synz03410
Organism: Synechococcus sp. CBW1002 (Prokaryotes > Bacteria > Cyanobacteriota > Synechococcus)
Genes are placed on KEGG's reference pathway by orthology. The organism may not use every step.
Only part of this genome's gene assignments is listed here.
Class: Genetic Information Processing > Replication and repair

Base excision repair (BER) is the predominant DNA damage repair pathway for the processing of small base lesions, derived from oxidation and alkylation damages. BER is normally defined as DNA repair initiated by lesion-specific DNA glycosylases and completed by either of the two sub-pathways: short-patch BER where only one nucleotide is replaced and long-patch BER where 2-13 nucleotides are replaced. Each sub-pathway of BER relies on the formation of protein complexes that assemble at the site of the DNA lesion and facilitate repair in a coordinated fashion. This process of complex formation appears to provide an increase in specificity and efficiency to the BER pathway, thereby facilitating the maintenance of genome integrity by preventing the accumulation of highly toxic repair intermediates.

## Genes
* xth (H8F24_18115): exodeoxyribonuclease III [K01142; EC 3.1.11.2]
* ligA (H8F24_04400): DNA ligase (NAD+) [K01972; EC 6.5.1.2]
* ligA (H8F24_17470): DNA ligase (NAD+) [K01972; EC 6.5.1.2]
* polA (H8F24_18220): DNA polymerase I [K02335; EC 2.7.7.7]
* mutT (H8F24_06315): A/G-specific adenine glycosylase [K03575; EC 3.2.2.31]
* recJ (H8F24_17075): single-stranded-DNA-specific exonuclease [K07462; EC 3.1.-.-]
* nth (H8F24_10735): endonuclease III [K10773; EC 3.2.2.-, 4.2.99.18]
